Diaphorobacter-nitroreducens (paromita98/RECONSTRUCTION-OF-GENOME-SCALE-METABOLIC-MODEL): lipid IVA biosynthesis (2,3-diamino-2,3-dideoxy-D-glucopyranose-containing)
Organism: Diaphorobacter nitroreducens
5 reactions and 4 genes.

- H2O + UDP-3-O-(beta-hydroxymyristoyl)-N-acetylglucosamine <-> Acetate + UDP-3-O-(beta-hydroxymyristoyl)-D-glucosamine in the cytosol. UDP-3-O-[(3R)-3-hydroxymyristoyl]-N-acetylglucosamine amidohydrolase (EC 3.5.1.108), encoded by NZ_CP016278_1_3831470_3832390.
- UDP-3-O-(beta-hydroxymyristoyl)-D-glucosamine + HMA -> H+ + UDP-2,3-bis(3-hydroxytetradecanoyl)glucosamine + ACP in the cytosol. (3R)-3-hydroxymyristoyl-[acyl-carrier protein]:UDP-3-O-[(3R)-3-hydroxymyristoyl]-alpha-D-glucosamine N-acetyltransferase (EC 2.3.1.191), encoded by NZ_CP016278_1_1670302_1669325.
- H2O + UDP-2,3-bis(3-hydroxytetradecanoyl)glucosamine -> 2 H+ + UMP + Lipid X in the cytosol. UDP-2,3-bis[(3R)-3-hydroxymyristoyl]-alpha-D-glucosamine 2,3-bis[(3R)-3-hydroxymyristoyl]-beta-D-glucosaminyl 1-phosphate phosphohydrolase (EC 3.6.1.54), no gene assigned.
- UDP-2,3-bis(3-hydroxytetradecanoyl)glucosamine + Lipid X <-> UDP + Lipid A disaccharide in the cytosol. UDP-2,3-bis(3-hydroxytetradecanoyl)glucosamine:2,3-bis-(3-hydroxytetradecanoyl)-alpha-D-glucosaminyl-1-phosphate 2,3-bis(3-hydroxytetradecanoyl)-glucosaminyltransferase (EC 2.4.1.182), encoded by NZ_CP016278_1_1668023_1666887.
- ATP + Lipid A disaccharide -> H+ + ADP + Lipid IV(A) in the cytosol. ATP:2,3,2',3'-tetrakis(3-hydroxytetradecanoyl)-D-glucosaminyl-beta-D-1,6-glucosaminyl-alpha-phosphate 4-O'-phosphotransferase (EC 2.7.1.130), encoded by NZ_CP016278_1_1385885_1386898.

Genes: NZ_CP016278_1_3831470_3832390, NZ_CP016278_1_1668023_1666887, NZ_CP016278_1_1385885_1386898, NZ_CP016278_1_1670302_1669325